# Oxidative phosphorylation - Staphylococcus aureus USA300-ISMMS1 (MRSA)
KEGG pathway saui00190
Organism: Staphylococcus aureus USA300-ISMMS1 (MRSA) (Prokaryotes > Bacteria > Bacilli > Staphylococcus)
The steps and any description are KEGG's general ones. This genome's genes are matched to them by orthology.
Class: Metabolism > Energy metabolism

Reactions
Succinate + Quinone => Fumarate + Hydroquinone. Quinone + Succinate <=> Hydroquinone + Fumarate (R02164, EC 1.3.5.1). Catalysed by succinate dehydrogenase flavoprotein subunit: sdhA (AZ30_05490); succinate dehydrogenase iron-sulfur subunit: sdhB (AZ30_05495); succinate dehydrogenase cytochrome b subunit: AZ30_05485.

Other genes on the map
AZ30_04465: NADH dehydrogenase [K03885; EC 1.6.5.9]
AZ30_05335: protoheme IX farnesyltransferase [K02257; EC 2.5.1.141]
AZ30_05330: heme A synthase [K02259; EC 1.17.99.9]
AZ30_05050: quinol oxidase subunit 4 [K02829; EC 7.1.1.5]
AZ30_05055: cytochrome O ubiquinol oxidase [K02828; EC 7.1.1.5]
AZ30_05060: quinol oxidase subunit 1 [K02827; EC 7.1.1.5]
AZ30_05065: quinol oxidase subunit 2 [K02826; EC 7.1.1.5]
AZ30_05185: cytochrome D ubiquinol oxidase subunit I [K00425; EC 7.1.1.7]
AZ30_05190: cytochrome D ubiquinol oxidase subunit II [K00426; EC 7.1.1.7]
AZ30_11120: F0F1 ATP synthase subunit alpha [K02111; EC 7.1.2.2, 7.2.2.1]
AZ30_11110: F0F1 ATP synthase subunit beta [K02112; EC 7.1.2.2, 7.2.2.1]
AZ30_11115: F0F1 ATP synthase subunit gamma [K02115]
AZ30_11125: F0F1 ATP synthase subunit delta [K02113]
AZ30_11105: F0F1 ATP synthase subunit epsilon [K02114]
AZ30_11140: F0F1 ATP synthase subunit A [K02108]
AZ30_11130: F0F1 ATP synthase subunit B [K02109]
AZ30_11135: F0F1 ATP synthase subunit C [K02110]
AZ30_10230: pyrophosphatase [K15986; EC 3.6.1.1]

Modules complete in this genome
Cytochrome aa3-600 menaquinol oxidase (M00416)
F-type ATPase, prokaryotes and chloroplasts (M00157)
